SRR9220178.asm1 (Gibbons-Lab/2021_microbiome_course_data): Oxidative Phosphorylation
Organism: an organism or community that the file does not name
19 reactions and 22 genes.
The model file names no subsystems; reactions are grouped by the subsystem or pathway that their identifiers have in BiGG, VMH, KEGG or MetaCyc, so a group may be only a fragment of its pathway.

1. ATP synthase (four protons for one ATP) (periplasm) (ATPS4rpp), EC 3.6.3.14
   ADP [cytosol] + 4 H+ [periplasm] + Phosphate [cytosol] <=> ATP [cytosol] + H2O [cytosol] + 3 H+ [cytosol]
   Genes: (k141_13_42 and k141_13_43 and k141_13_48) or (k141_13_42 and k141_13_43 and k141_13_47 and k141_13_48) or (k141_13_42 and k141_13_43 and k141_13_44 and k141_13_47 and k141_13_48)
   MetaNetX MNXR96136

2. Calcium transport via ABC system (CA2abc), EC 3.6.3.8
   ATP [cytosol] + Calcium [extracellular space] + H2O [cytosol] => ADP [cytosol] + Calcium [cytosol] + H+ [cytosol] + Phosphate [cytosol]
   Genes: k141_19_44 or k141_57_113
   Rhea 18105, 18106; MetaNetX MNXR96434

3. Cytochrome c oxidase aa3  2 protons1 electron    periplasm (CYTCAA3pp)
   2 Ferrocytochrome c C42H53FeN8O6S2 [cytosol] + 2 H+ [cytosol] + 0.5 O2 [cytosol] => 2 Ferricytochrome c C42H52FeN8O6S2 [cytosol] + H2O [cytosol] + 2 H+ [periplasm]

4. Glycerol-3-phosphate dehydrogenase (ubiquinone-8) (G3PD5)
   Glycerol 3-phosphate + Ubiquinone-8 => Dihydroxyacetone phosphate + Ubiquinol-8  (cytosol)
   Genes: k141_35_84
   Rhea 28751, 28752; MetaNetX MNXR99880

5. L-Lactate dehydrogenase (ubiquinone) (L_LACD2), EC 1.1.2.3
   L-Lactate + Ubiquinone-8 => Pyruvate + Ubiquinol-8  (cytosol)
   Genes: k141_13_107
   MetaNetX MNXR101273

6. Pyruvate oxidase (POX)
   H2O + Pyruvate + Ubiquinone-8 => Acetate + CO2 + Ubiquinol-8  (cytosol)
   Genes: k141_38_161
   Rhea 29167, 29168; MetaNetX MNXR103067

7. NADH dehydrogenase (ubiquinone-8 & 3 protons) (periplasm) (NADH16pp), EC 1.6.5.3
   4 H+ [cytosol] + Nicotinamide adenine dinucleotide - reduced [cytosol] + Ubiquinone-8 [cytosol] => 3 H+ [periplasm] + Nicotinamide adenine dinucleotide [cytosol] + Ubiquinol-8 [cytosol]
   Genes: k141_25_22
   MetaNetX MNXR101864

8. NADH dehydrogenase (ubiquinone-8 ) (NADH5)
   H+ + Nicotinamide adenine dinucleotide - reduced + Ubiquinone-8 => Nicotinamide adenine dinucleotide + Ubiquinol-8  (cytosol)
   Genes: k141_35_81
   Rhea 29107, 29108; MetaNetX MNXR101872

9. NADPH Quinone Reductase (Ubiquinone-8) (NADPHQR2)
   H+ + Nicotinamide adenine dinucleotide phosphate - reduced + Ubiquinone-8 => Nicotinamide adenine dinucleotide phosphate + Ubiquinol-8  (cytosol)
   Genes: k141_57_122
   Rhea 29111, 29112; MetaNetX MNXR101891

10. Nitrite Reductase (NADH) (NTRIR2x), EC 1.7.1.15, 1.7.1.4
   5 H+ + 3 Nicotinamide adenine dinucleotide - reduced + Nitrite => 2 H2O + 3 Nicotinamide adenine dinucleotide + Ammonium  (cytosol)
   Genes: k141_0_23 or k141_25_147 or k141_35_91
   Rhea 24628, 24629; KEGG R00787; MetaNetX MNXR102062

11. Quinol monooxygenase (Ubiquinol-8) (QMO2)
   2 O2 + Ubiquinol-8 => 2 H+ + 2 Superoxide anion + Ubiquinone-8  (cytosol)
   Rhea 29175, 29176; MetaNetX MNXR103392

12. Succinate dehyrdogenase (SUCD4)
   Flavin adenine dinucleotide reduced + Ubiquinone-8 => Flavin adenine dinucleotide oxidized + Ubiquinol-8  (cytosol)
   Genes: k141_22_323
   MetaNetX MNXR104630

13. Succinate dehydrogenase (irreversible) (SUCDi)
   Ubiquinone-8 + Succinate => Fumarate + Ubiquinol-8  (cytosol)
   Genes: k141_22_323
   Rhea 29187, 29188; MetaNetX MNXR99641

14. NAD(P) transhydrogenase (THD2), EC 1.6.1.1
   2 H+ [extracellular space] + Nicotinamide adenine dinucleotide - reduced [cytosol] + Nicotinamide adenine dinucleotide phosphate [cytosol] => 2 H+ [cytosol] + Nicotinamide adenine dinucleotide [cytosol] + Nicotinamide adenine dinucleotide phosphate - reduced [cytosol]
   Genes: k141_0_23
   MetaNetX MNXR104805

15. Thioredoxin reductase (NADPH) (TRDR), EC 1.6.4.5, 1.8.1.9
   H+ + Nicotinamide adenine dinucleotide phosphate - reduced + Oxidized thioredoxin => Nicotinamide adenine dinucleotide phosphate + Reduced thioredoxin  (cytosol)
   Genes: k141_13_96 or k141_30_5 or k141_39_185 or k141_42_5 or (k141_13_96 and k141_30_5) or (k141_13_96 and k141_39_185)
   KEGG R02016; MetaNetX MNXR104766

16. Cytochrome oxidase bd (menaquinol-8: 2 protons) (periplasm) (CYTBD2pp)
   2 H+ [cytosol] + Menaquinol 8 [cytosol] + 0.5 O2 [cytosol] => H2O [cytosol] + 2 H+ [periplasm] + Menaquinone 8 [cytosol]
   Genes: k141_22_157
   MetaNetX MNXR97032

17. Glycerol-3-phosphate dehydrogenase (menaquinone-8) (G3PD6)
   Glycerol 3-phosphate + Menaquinone 8 => Dihydroxyacetone phosphate + Menaquinol 8  (cytosol)
   Genes: k141_35_84
   Rhea 29223, 29224; MetaNetX MNXR99881

18. Trithionate Reductase (TTONR1pp)
   Menaquinol 8 [cytosol] + Trithionate [periplasm] => 4 H+ [cytosol] + Menaquinone 8 [cytosol] + Sulfite [periplasm] + Thiosulfate [periplasm]
   MetaNetX MNXR104973

19. L-Lactate dehydrogenase (menaquinone) (L_LACD3), EC 1.1.2.3
   L-Lactate + Menaquinone 8 => Menaquinol 8 + Pyruvate  (cytosol)
   Genes: k141_13_107
   MetaNetX MNXR101275